Sphingolipid metabolism in Escherichia coli KTE23
Subsystem of AGORA2 Escherichia coli KTE23, a genome-scale metabolic model of Escherichia coli KTE23, version 2.01. It holds 13 reactions and 8 genes.

reaction | equation | compartment | EC | gene rule | PMID
N-Acetyl-D-galactosaminyl-(N-acetylneuraminyl)-D-galactosyl-D-glucosylceramide Hydrolase | N-Acetyl-D-galactosaminyl-1,4-beta-N-acetylneuraminyl-2,3-alpha-D- galactosyl-1,4-beta-D-glucosylceramide + Water <-> N-acetylneuraminate + GA2 | cytosol | - | WP_000871487.1 | -
(N-Acetylneuraminyl)-D-galactosyl-D-glucosylceramide hydrolase | beta-D-Galactosyl-1,4-beta-D-glucosylceramide + N-acetylneuraminate <-> alpha-N-acetylneuraminosyl-(2->3)-beta-D-galactosyl-(1->4)-beta-D-glucosylceramide(1-) + Water | cytosol | - | WP_000871487.1 | -
beta-D-Galactosyl-1,4-beta-D-glucosylceramide galactohydrolase | beta-D-Galactosyl-1,4-beta-D-glucosylceramide + Water <-> D-Galactose + D-glucosyl-N-acylsphingosine | cytosol | - | WEE_RS18610 or WP_001524144.1 | -
beta-D-Galactosyl-1,4-beta-D-glucosylceramide galactohydrolase | beta-D-Galactosyl-1,4-beta-D-glucosylceramide + Water <-> beta D-Galactose + D-glucosyl-N-acylsphingosine | cytosol | - | WEE_RS18610 or WP_001524144.1 | -
Phosphatidate Phosphatase | ceramide 1-phosphate(2-) + Water -> N-acylsphingosine + hydrogenphosphate | cytosol | 3.1.3.4 | WP_001524854.1 | -
Sphingomyelin Synthase (Homo Sapiens) | N-acylsphingosine + Phosphatidylcholine -> diglyceride + sphingomyelin betaine | cytosol | - | WP_000461639.1 | -
Sphingomyelin Phosphodiesterase | Water + sphingomyelin betaine -> choline phosphate(1-) + N-acylsphingosine + proton | cytosol | 3.1.4.12 | WEE_RS21410 | -
S-Adenosyl-L-Methionine:Phosphodimethylethanolamine N-Methyltransferase | Phosphodimethylethanolamine + S-Adenosyl-L-methionine <-> S-Adenosyl-L-homocysteine + choline phosphate(1-) | cytosol | 2.1.1.103 | WP_000139093.1 | -
S-Adenosyl-L-Methionine:Methylethanolamine Phosphate N-Methyltransferase | N-methylethanolaminium phosphate(1-) + S-Adenosyl-L-methionine <-> Phosphodimethylethanolamine + S-Adenosyl-L-homocysteine + 2 proton | cytosol | 2.1.1.103 | WP_000139093.1 | -
Phosphatidate Phosphatase | Water + sphingosine 1-phosphate(1-) -> hydrogenphosphate + sphingosine(1+) | cytosol | 3.1.3.4 | WP_001524854.1 | -
Sialidase, Cytosol (Neu2) | N-acetylneuraminosyl-D-galactosyl-N-acetyl-D-galactosaminyl-(N-acetylneuraminosyl)-D-galactosyl-D-glucosylceramide dianion + Water -> N-acetylneuraminate + ganglioside GM1 | cytosol | - | WP_000871487.1 | -
Serine C-Palmitoyltransferase | proton + Palmitoyl-CoA (n-C16:0CoA) + L-serine -> (2S)-1-hydroxy-3-oxooctadecan-2-aminium + Carbon dioxide + Coenzyme A | cytosol | 2.3.1.50 | WP_000184865.1 | -
3-Sn-Phosphatidate Phosphohydrolase Sphingolipid Metabolism | Water + (2S,3R)-2-azaniumyl-3-hydroxyoctadecyl phosphate -> hydrogenphosphate + sphinganine(1+) | cytosol | 3.1.3.4 | WP_001524854.1 | -

Genes: WP_000871487.1, WEE_RS18610, WP_001524144.1, WP_001524854.1, WEE_RS21410, WP_000184865.1, WP_000461639.1, WP_000139093.1